Transport, Outer Membrane in Escherichia coli str. K-12 substr. MG1655
Subsystem of edd-s34l368t13-arcA-1L (JBEI/edd), a genome-scale metabolic model of Escherichia coli str. K-12 substr. MG1655. It holds 46 reactions and 24 genes.

1. 1,4-alpha-D-glucan transport via diffusion (extracellular to periplasm) irreversible (14GLUCANtexi), EC 2.4.1.161
   1,4-alpha-D-glucan [extracellular] -> 1,4-alpha-D-glucan [periplasm]
   Genes: lamB

2. N-acetylneuraminate transport via diffusion (extracellular to periplasm) (ACNAMtex)
   N-Acetylneuraminate [extracellular] <-> N-Acetylneuraminate [periplasm]
   Genes: nanC or ompF or ompC

3. adenosine transport via diffusion (extracellular to periplasm) (ADNtex)
   Adenosine [extracellular] <-> Adenosine [periplasm]
   Genes: tsx

4. Adenosylcobalimin transport via ton system (extermal) (ADOCBLtonex)
   Adenosylcobalamin [extracellular] + H+ [periplasm] -> H+ [cytoplasm] + Adenosylcobalamin [periplasm]
   Genes: btuB and (tonB and exbD and exbB)

5. aerobactin secretion (to extracellular) (ARBTNtex)
   aerobactin minus Fe3 [periplasm] + H+ [periplasm] -> H+ [cytoplasm] + aerobactin minus Fe3 [extracellular]

6. aerobactin transport via ton system (extracellular) (ARBTNtonex)
   Aerobactin [extracellular] + H+ [periplasm] -> H+ [cytoplasm] + Aerobactin [periplasm]

7. Cobinamide transport via ton system (extermal) (CBItonex)
   Cobinamide [extracellular] + H+ [periplasm] -> H+ [cytoplasm] + Cobinamide [periplasm]
   Genes: btuB and (tonB and exbD and exbB)

8. Cob(1)alamin transport via ton system (extermal) (CBL1tonex)
   Cob(I)alamin [extracellular] + H+ [periplasm] -> H+ [cytoplasm] + Cob(I)alamin [periplasm]
   Genes: btuB and (tonB and exbD and exbB)

9. Chloramphenicol transport via TolC system (CMtpp)
   Chloramphenicol [periplasm] + H+ [periplasm] -> H+ [cytoplasm] + Chloramphenicol [extracellular]
   Genes: (acrA and acrB and tolC) or (acrA and acrD and tolC)

10. Coprogen transport via ton system (extracellular) (CPGNtonex)
   coprogen [extracellular] + H+ [periplasm] -> H+ [cytoplasm] + coprogen [periplasm]
   Genes: fhuE and (tonB and exbD and exbB)

11. copper transport out via proton antiport (CUt3)
   Cu+ [cytoplasm] + H+ [extracellular] -> H+ [cytoplasm] + Cu+ [extracellular]
   Genes: cusC and cusF and cusB and cusA

12. deoxyadenosine transport via diffusion (extracellular to periplasm) (DADNtex)
   Deoxyadenosine [extracellular] <-> Deoxyadenosine [periplasm]
   Genes: tsx

13. deoxycytidine transport via diffusion (extracellular to periplasm) (DCYTtex)
   Deoxycytidine [extracellular] <-> Deoxycytidine [periplasm]
   Genes: tsx

14. Fatty acid (dodecanoate) transport via facilitated irreversible diffusion (extracellular to periplasm) (DDCAtexi)
   Dodecanoate (n-C12:0) [extracellular] -> Dodecanoate (n-C12:0) [periplasm]
   Genes: fadL

15. Doxorubicin transport via TolC system (DOXRBCNtpp)
   doxorubicin [periplasm] + H+ [periplasm] -> H+ [cytoplasm] + doxorubicin [extracellular]
   Genes: (acrA and acrB and tolC) or (acrA and acrD and tolC)

16. deoxyuridine transport via diffusion (extracellular to periplasm) (DURItex)
   Deoxyuridine [extracellular] <-> Deoxyuridine [periplasm]
   Genes: tsx

17. ferric-dicitrate transport via ton system (extracellular) (FE3DCITtonex)
   Fe(III)dicitrate [extracellular] + H+ [periplasm] -> H+ [cytoplasm] + Fe(III)dicitrate [periplasm]
   Genes: fecA and (tonB and exbD and exbB)

18. ferric 2,3-dihydroxybenzoylserine transport via ton system (extracellular) (FE3DHBZStonex)
   ferric 2,3-dihydroxybenzoylserine [extracellular] + H+ [periplasm] -> H+ [cytoplasm] + ferric 2,3-dihydroxybenzoylserine [periplasm]
   Genes: (fiu and (tonB and exbD and exbB)) or (cirA and (tonB and exbD and exbB))

19. Fe(III)hydroxamine transport via ton system (extracellular) (FE3HOXtonex)
   Fe(III)hydroxamate [extracellular] + H+ [periplasm] -> H+ [cytoplasm] + Fe(III)hydroxamate [periplasm]
   Genes: fhuA and (tonB and exbD and exbB)

20. ferrichrome transport via ton system (extracellular) (FECRMtonex)
   Ferrichrome [extracellular] + H+ [periplasm] -> H+ [cytoplasm] + Ferrichrome [periplasm]
   Genes: fhuA and (tonB and exbD and exbB)

21. Fe-enterobactin transport via ton system (extracellular) (FEENTERtonex)
   Fe-enterobactin [extracellular] + H+ [periplasm] -> H+ [cytoplasm] + Fe-enterobactin [periplasm]
   Genes: fepA and (tonB and exbD and exbB)

22. ferroxamine transport via ton system (extracellular) (FEOXAMtonex)
   ferroxamine [extracellular] + H+ [periplasm] -> H+ [cytoplasm] + ferroxamine [periplasm]
   Genes: fhuA and (tonB and exbD and exbB)

23. Fusidic acid transport via TolC system (FUSAtpp)
   fusidic acid [periplasm] + H+ [periplasm] -> H+ [cytoplasm] + fusidic acid [extracellular]
   Genes: (acrA and acrB and tolC) or (acrA and acrD and tolC)

24. D-glucose transport via diffusion (extracellular to periplasm) irreversible (GLCtexi)
   D-Glucose [extracellular] -> D-Glucose [periplasm]
   Genes: lamB

25. Guanine transport via diffusion (extracellular to periplasm) (GUAtex)
   Guanine [extracellular] <-> Guanine [periplasm]
   Genes: tsx

26. Hexadecanoate transport via facilitated irreversible diffusion (extracellular to periplasm) (HDCAtexi)
   Hexadecanoate (n-C16:0) [extracellular] -> Hexadecanoate (n-C16:0) [periplasm]
   Genes: fadL

27. Hexadecenoate transport via facilitated irreversible diffusion (extracellular to periplasm) (HDCEAtexi)
   Hexadecenoate (n-C16:1) [extracellular] -> Hexadecenoate (n-C16:1) [periplasm]
   Genes: fadL

28. inosine transport via diffusion (extracellular to periplasm) (INStex)
   Inosine [extracellular] <-> Inosine [periplasm]
   Genes: tsx

29. maltohexaose transport via diffusion (extracellular to periplasm) irreversible (MALTHXtexi)
   Maltohexaose [extracellular] -> Maltohexaose [periplasm]
   Genes: lamB

30. maltopentaoseMaltotriose transport via diffusion (extracellular to periplasm) irreversible (MALTPTtexi)
   Maltopentaose [extracellular] -> Maltopentaose [periplasm]
   Genes: lamB

31. Maltotriose transport via diffusion (extracellular to periplasm) irreversible (MALTTRtexi)
   Maltotriose [extracellular] -> Maltotriose [periplasm]
   Genes: lamB

32. maltotetraoseMaltotriose transport via diffusion (extracellular to periplasm) irreversible (MALTTTRtexi)
   Maltotetraose [extracellular] -> Maltotetraose [periplasm]
   Genes: lamB

33. maltoseMaltotriose transport via diffusion (extracellular to periplasm) irreversible (MALTtexi)
   Maltose [extracellular] -> Maltose [periplasm]
   Genes: lamB

34. Minocycline transport via TolC system (MINCYCtpp)
   H+ [periplasm] + minocycline [periplasm] -> H+ [cytoplasm] + minocycline [extracellular]
   Genes: (acrA and acrB and tolC) or (acrA and acrD and tolC)

35. myo-inositol phosphate transport via diffusion (extracellular to periplasm) (MINOHPtexi)
   myo-Inositol hexakisphosphate [extracellular] -> myo-Inositol hexakisphosphate [periplasm]

36. Octadecanoate transport via facilitated irreversible diffusion (extracellular to periplasm) (OCDCAtexi)
   octadecanoate (n-C18:0) [extracellular] -> octadecanoate (n-C18:0) [periplasm]
   Genes: fadL

37. Octadecenoate (n-C18:1) transport via facilitated irreversible diffusion (extracellular to periplasm) (OCDCEAtexi)
   octadecenoate (n-C18:1) [extracellular] -> octadecenoate (n-C18:1) [periplasm]
   Genes: fadL

38. protoheme transport irreversible out via diffusion (periplasm to extracellular) (PHEMEtiex)
   Protoheme [periplasm] -> Protoheme [extracellular]

39. Tetradecanoate transport via facilitated irreversible diffusion (extracellular to periplasm) (TTDCAtexi)
   tetradecanoate (n-C14:0) [extracellular] -> tetradecanoate (n-C14:0) [periplasm]
   Genes: fadL

40. Tetradecenoate transport via facilitated irreversible diffusion (extracellular to periplasm) (TTDCEAtexi)
   tetradecenoate (n-C14:1) [extracellular] -> tetradecenoate (n-C14:1) [periplasm]
   Genes: fadL

41. Tetracycline transport via TolC system (TTRCYCtpp)
   H+ [periplasm] + tetracycline [periplasm] -> H+ [cytoplasm] + tetracycline [extracellular]
   Genes: (acrA and acrB and tolC) or (acrA and acrD and tolC)

42. uridine transport via diffusion (extracellular to periplasm) (URItex)
   Uridine [extracellular] <-> Uridine [periplasm]
   Genes: tsx

43. Novobiocin transport via diffusion (extracellular to periplasm) (NOVBCNtex)
   novobiocin [extracellular] <-> novobiocin [periplasm]
   Genes: none (spontaneous)

44. Novobiocin transport via TolC system (NOVBCNtpp)
   H+ [periplasm] + novobiocin [periplasm] -> H+ [cytoplasm] + novobiocin [extracellular]
   Genes: (acrA and acrB and tolC) or (acrA and acrD and tolC)

45. Rifampin transport via diffusion (extracellular to periplasm) (RFAMPtex)
   rifampin [extracellular] <-> rifampin [periplasm]
   Genes: none (spontaneous)

46. Rifampin transport via TolC system (RFAMPtpp)
   H+ [periplasm] + rifampin [periplasm] -> H+ [cytoplasm] + rifampin [extracellular]
   Genes: (acrA and acrB and tolC) or (acrA and acrD and tolC)